Reactions with no subsystem in Hydrogenobacter thermophilus (strain DSM 6534 / IAM 12695 / TK-6) (part 1 of 3)
Subsystem of Path2Models BMID000000142515, a genome-scale metabolic model of Hydrogenobacter thermophilus (strain DSM 6534 / IAM 12695 / TK-6). It holds 343 reactions and 243 genes.

reaction | equation | compartment | EC | gene rule | PMID
MNXR15807_i: O3-acetyl-L-serine:thiosulfate 2-amino-2-carboxyethyltransferase (reducing, L-cysteine-forming) | H(+) + thioredoxin + trioxidosulfanidosulfate(1-) + O-acetyl-L-serine zwitterion <=> thioredoxin disulfide + acetate + L-cysteine zwitterion + HSO(3)(-) | intracellular | 2.5.1.47, 2.5.1.49, 4.2.99.8 | Hydth_0947 | -
MNXR1171_i: citrate oxaloacetate-lyase (forming acetate from the pro-S carboxymethyl group of citrate) | citrate <=> acetate + oxaloacetate | intracellular | 4.1.3.6 | Hydth_0309 | -
MNXR20754_i | H(+) + phenylmercury acetate <=> Hg(2+) + benzene + acetate | intracellular | 4.99.1.2 | - | -
MNXR20227_i | 6 H2O + a [citrate-lyase] (acetyl form) <=> 6 acetate + a [citrate-lyase] (thiol form) | intracellular | 3.1.2.16 | - | -
MNXR19391_i | S-acetylphosphopantotheine(2-) + a [citrate-lyase] (thiol form) <=> D-pantetheine 4'-phosphate + a [citrate-lyase] (acetyl form) | intracellular | 2.3.1.49 | - | -
MNXR20228_i | oxaloacetate + a [citrate-lyase] (acetyl form) <=> a [citrate-lyase] (citryl form) | intracellular | 4.1.3.34 | MetaCyc_GC72_1399_MONOMER | -
MNXR20229_i | citrate + a [citrate-lyase] (acetyl form) <=> a [citrate-lyase] (citryl form) + acetate | intracellular | 2.8.3.10 | - | -
MNXR20224_i | acetate + ATP + a [citrate-lyase] (thiol form) <=> diphosphate(3-) + AMP + a [citrate-lyase] (acetyl form) | intracellular | 6.2.1.22 | - | -
MNXR63935_i | Dimethylallyl diphosphate + polynucleotide <=> diphosphate(3-) + a tRNA containing N6-dimethylallyladenosine | intracellular | 2.5.1.75 | MetaCyc_GC72_1734_MONOMER | -
MNXR22621_i | cis-prenyl-tRNA <=> a tRNA containing N6-dimethylallyladenosine | intracellular | - | - | -
MNXR4373_i: diphosphate phosphohydrolase | H(+) + 2 phosphate <=> diphosphate(3-) + H2O | intracellular | 3.6.1.1 | MetaCyc_GC72_1882_MONOMER | -
MNXR63849_i | H(+) + diphosphate(3-) + CMP-N-acetyl-beta-neuraminate <=> CTP(3-) + N-acetylneuraminate | intracellular | 2.7.7.43 | - | -
MNXR62044_i | H2O + N-acetyl-alpha-D-mannosamine + phosphoenolpyruvate <=> phosphate + N-acetylneuraminate | intracellular | 2.5.1.56 | - | -
MNXR9881_i | 2 H2O + CTP(3-) <=> H(+) + 2 H(+) + CMP + 2 phosphate | intracellular | 3.6.1.5 | - | -
MNXR63932_i | H(+) + a 1,2-diacylglycerol-3-phosphate + CTP(3-) <=> diphosphate(3-) + a CDP-2,3,4-saturated-diacylglycerol | intracellular | 2.7.7.41 | MetaCyc_GC72_1404_MONOMER | -
MNXR24126_i | diphosphate(3-) + AMP + a tRNA 2-thiouridine34 + a [TusE sulfur carrier protein]-L-cysteine <=> a tRNA uridine34 + a [TusE sulfur carrier protein]-S-sulfanylcysteine + ATP | intracellular | - | MetaCyc_GC72_2110_MONOMER | -
MNXR61858_i | diphosphate(3-) + AMP + a 2,3,4-saturated fatty acyl CoA <=> CoA + ATP + a 2,3,4-saturated fatty acid | intracellular | 6.2.1.3 | MetaCyc_GC72_1334_MONOMER or MetaCyc_GC72_1492_MONOMER | -
MNXR19589_i | diphosphate(3-) + UDP-sugar <=> UTP (3-) + a sugar-1-phosphate | intracellular | 2.7.7.64 | - | -
MNXR14429_i | H(+) + 2 H(+) + UMP(2-) + 2 phosphate <=> UTP (3-) + 2 H2O | intracellular | 3.1.3.2, 3.6.1.29, 3.6.1.5 | - | -
MNXR24364_i | H2O + an oxidized flavodoxin + dUTP(3-) <=> UTP (3-) + a reduced flavodoxin | intracellular | - | - | -
MNXR24366_i | H2O + dGTP(3-) + an oxidized flavodoxin <=> a reduced flavodoxin + GTP | intracellular | - | - | -
MNXR24363_i | H2O + dCTP(3-) + an oxidized flavodoxin <=> a reduced flavodoxin + CTP(3-) | intracellular | - | - | -
MNXR24365_i | H2O + dATP + an oxidized flavodoxin <=> ATP + a reduced flavodoxin | intracellular | - | - | -
MNXR62120_i | H2O + 2'-deoxyribonucleoside triphosphate + an oxidized flavodoxin <=> a reduced flavodoxin + ribonucleoside triphosphate | intracellular | - | MetaCyc_GC72_1228_MONOMER or MetaCyc_GC72_1808_MONOMER or MetaCyc_GC72_1809_MONOMER or MetaCyc_GC72_1810_MONOMER | -
MNXR8314_i: ATP:nucleoside-diphosphate phosphotransferase | H(+) + ATP + ribonucleoside diphosphate <=> ribonucleoside triphosphate + ADP | intracellular | 2.7.4.6 | MetaCyc_GC72_1778_MONOMER | -
MNXR6657_i: NTP phosphohydrolase | H2O + ribonucleoside triphosphate <=> 2 H(+) + ribonucleoside diphosphate + phosphate | intracellular | 3.6.1.15, 3.6.4.13 | MetaCyc_GC72_1304_MONOMER | -
MNXR17217_i | RNA + ribonucleoside diphosphate <=> RNA + phosphate | intracellular | 2.7.7.56, 2.7.7.8 | MetaCyc_GC72_1874_MONOMER or MetaCyc_GC72_1966_MONOMER | -
MNXR14612_i | diphosphate(3-) + RNA <=> RNA + ribonucleoside triphosphate | intracellular | 2.7.7.48, 2.7.7.6 | MetaCyc_GC72_2000_MONOMER or MetaCyc_GC72_2001_MONOMER | -
MNXR7456_i: 2'-Deoxyribonucleoside triphosphate:oxydized-thioredoxin 2'-oxidoreductase | thioredoxin + ribonucleoside triphosphate <=> thioredoxin disulfide + H2O + 2'-deoxyribonucleoside triphosphate | intracellular | 1.17.4.2 | MetaCyc_GC72_1808_MONOMER or MetaCyc_GC72_1810_MONOMER | -
MNXR59141_i: Deoxynucleoside triphosphate:DNA deoxynucleotidyltransferase | 2'-deoxyribonucleoside triphosphate + DNA <=> diphosphate(3-) + DNA | intracellular | 2.7.7.31, 2.7.7.49, 2.7.7.7 | MetaCyc_GC72_949_MONOMER or MetaCyc_GC72_1467_MONOMER or MetaCyc_GC72_1472_MONOMER or MetaCyc_GC72_1624_MONOMER or MetaCyc_GC72_1875_MONOMER | -
MNXR36846_i | DNA <=> DNA + a nucleoside monophosphate | intracellular | 3.1.11.2 | MetaCyc_GC72_529_MONOMER | -
MNXR61647_i | H2O + DNA <=> a 5'-phospho terminated DNA + a 3'-hydroxy terminated DNA | intracellular | 3.1.21.7 | MetaCyc_GC72_682_MONOMER | -
MNXR22988_i | diphosphate(3-) + AMP + acyl-CoA <=> CoA + ATP + oleate | intracellular | 6.2.1.3 | MetaCyc_GC72_1334_MONOMER or MetaCyc_GC72_1492_MONOMER | -
MNXR63945_i | H(+) + diphosphate(3-) + GTP <=> H(+) + guanosine 3'-diphosphate 5'-triphosphate + H2O | intracellular | 3.1.7.2 | MetaCyc_GC72_2065_MONOMER | -
MNXR9544_i | diphosphate(3-) + precursor Z <=> GTP | intracellular | 4.1.99.18 | MetaCyc_GC72_1750_MONOMER | -
MNXR62071_i | ATP + messenger RNA <=> diphosphate(3-) + messenger RNA | intracellular | 2.7.7.19 | MetaCyc_GC72_583_MONOMER or MetaCyc_GC72_1847_MONOMER | -
MNXR20784_i | H(+) + canavaninosuccinate + diphosphate(3-) + AMP <=> O-ureidohomoserine + ATP + L-aspartate(1-) | intracellular | 6.3.4.5 | MetaCyc_GC72_1353_MONOMER | -
MNXR23556_i | carbamoyl phosphate(2-) + L-canaline <=> O-ureidohomoserine + phosphate | intracellular | 2.1.3.- | MetaCyc_GC72_1352_MONOMER | -
MNXR55084_i | H(+) + succinate(2-) + Iminoaspartate <=> L-aspartate(1-) + fumarate(2-) | intracellular | 1.4.3.-, 1.4.3.16 | MetaCyc_GC72_430_MONOMER | -
MNXR56677_i: succinate:acceptor oxidoreductase | AH2 + fumarate(2-) <=> succinate(2-) + an oxidized electron acceptor | intracellular | 1.3.99.1 | Hydth_0979 or Hydth_1098 or Hydth_1410 or MetaCyc_GC72_877_MONOMER | -
MNXR63289_i | H(+) + 2-acetyllactate + an oxidized electron acceptor <=> CO(2) + butane-2,3-dione + AH2 | intracellular | - | - | -
MNXR62402_i | CDP + AH2 <=> H2O + dCDP + an oxidized electron acceptor | intracellular | 1.17.4.- | MetaCyc_GC72_1808_MONOMER or MetaCyc_GC72_1810_MONOMER | -
MNXR62055_i | H2O + 3-demethylubiquinol-8 + an oxidized electron acceptor <=> 5-methoxy-2-methyl-3-octaprenylhydroquinone + AH2 + dioxygen | intracellular | 1.14.-.- | - | -
MNXR36762_i | H(+) + 5-methoxy-2-methyl-3-octaprenylhydroquinone + S-adenosyl-L-homocysteine <=> S-adenosyl-L-methionine + 6-methoxy-2-octaprenylhydroquinone | intracellular | 2.1.1.201 | - | -
MNXR36761_i | H2O + NADP(+) + 6-methoxy-2-octaprenylhydroquinone <=> H(+) + 2-methoxy-6-(all-trans-octaprenyl)phenol + dioxygen + NADPH | intracellular | 1.14.13.- | - | -
MNXR19275_i | H(+) + 6-(2-azaniumyl-2-carboxylatoethyl)-7,8-dioxo-1,2,3,4,7,8-hexahydroquinoline-2,4-dicarboxylate + 3 dioxygen <=> 4,5-dioxo-4,5-dihydro-1H-pyrrolo[2,3-f]quinoline-2,7,9-tricarboxylate + 2 H2O + 2 hydrogen peroxide | intracellular | 1.3.3.11 | MetaCyc_GC72_1886_MONOMER or MetaCyc_GC72_1887_MONOMER | -
MNXR4893_i: superoxide:superoxide oxidoreductase | 2 H(+) + 2 superoxide <=> hydrogen peroxide + dioxygen | intracellular | 1.15.1.1 | MetaCyc_GC72_2049_MONOMER or MetaCyc_GC72_2050_MONOMER | -
MNXR8029_i: sarcosine:oxygen oxidoreductase (deaminating) | H2O + sarcosine + dioxygen <=> hydrogen peroxide + methylammonium + glyoxylate | intracellular | 1.4.3.19 | MetaCyc_GC72_1024_MONOMER | -
MNXR7430_i: erythro-3-hydroxy-Ls-aspartate glyoxylate-lyase (glycine-forming) | glycine + glyoxylate <=> (3R)-3-hydroxy-L-aspartate(1-) | intracellular | 4.1.3.14 | - | -
MNXR14577_i: erythro-3-hydroxy-Ls-aspartate ammonia-lyase (oxaloacetate-forming) | NH4(+) + oxaloacetate <=> (3R)-3-hydroxy-L-aspartate(1-) | intracellular | 4.3.1.20 | - | -
MNXR8030_i: N-ethylglycine:oxygen oxidoreductase (deaminating) | H2O + N-ethylglycine zwitterion + dioxygen <=> hydrogen peroxide + glyoxylate + ethylamine | intracellular | 1.4.3.19 | MetaCyc_GC72_1024_MONOMER | -
MNXR7278_i: glycine:NAD+ oxidoreductase (deaminating) | H2O + glycine + NAD(+) <=> H(+) + NADH(2-) + NH4(+) + glyoxylate | intracellular | 1.4.1.1, 1.4.1.10 | MetaCyc_GC72_582_MONOMER | -
MNXR4132_i: pyruvate:NAD+ 2-oxidoreductase (CoA-acetylating) | CoA + pyruvate + NAD(+) <=> NADH(2-) + CO(2) + acetyl-CoA(4-) | intracellular | 1.2.1.-, 1.2.1.51, 1.2.4.1, 1.8.1.4, 2.3.1.12 | Hydth_1087 or Hydth_1088 or Hydth_1089 or Hydth_1090 or Hydth_1201 or Hydth_1481 or Hydth_1482 or Hydth_1483 or Hydth_1484 or Hydth_1539 or Hydth_1540 or Hydth_1541 | -
MNXR48676_i: Acetyl-CoA:carbon-dioxide ligase (ADP-forming) | acetyl-CoA(4-) + Carboxybiotin-carboxyl-carrier protein <=> malonyl-CoA(5-) + Holo-[carboxylase] | intracellular | 6.4.1.2 | Hydth_0259 or Hydth_1611 or Hydth_1690 or Hydth_1899 | -
MNXR48675_i: biotin-carboxyl-carrier-protein:carbon-dioxide ligase (ADP-forming) | ATP + bicarbonate + Holo-[carboxylase] <=> Carboxybiotin-carboxyl-carrier protein + ADP + phosphate | intracellular | 6.3.4.14 | Hydth_1899 or Hydth_0259 or Hydth_1611 or Hydth_1690 | -
R10219_i: Tetrahydrosarcinapterin + Acetyl-CoA <=> 5-Methyl-H4SPT + CoA + CO | 5,6,7,8-tetrahydrosarcinapterin + acetyl-CoA(4-) <=> 5-methyltetrahydrosarcinapterin(4-) + CoA + carbon monoxide(1+) | intracellular | 2.3.1.- | Hydth_0384 or Hydth_0386 | -
MNXR61851_i | CoA + acetoacetyl-CoA <=> 2 acetyl-CoA(4-) | intracellular | 2.3.1.9 | - | -
MNXR61995_i | CoA + 3-oxo-fatty acyl-CoA(4-) <=> acetyl-CoA(4-) + a 2,3,4-saturated fatty acyl CoA | intracellular | 2.3.1.16 | - | -
MNXR61857_i | an oxidized electron-transfer flavoprotein + a 2,3,4-saturated fatty acyl CoA <=> a reduced electron-transfer flavoprotein + a trans-2-enoyl-CoA | intracellular | 1.3.8.- | - | -
MNXR20180_i | crotonoyl-CoA(4-) + a reduced electron-transfer flavoprotein <=> an oxidized electron-transfer flavoprotein + butanoyl-CoA | intracellular | 1.3.8.1 | - | -
MNXR61623_i | acetoacetate + butanoyl-CoA <=> butyrate + acetoacetyl-CoA | intracellular | 2.8.3.9 | - | -
MNXR20333_i | H2O + a trans-2-enoyl-CoA <=> a (3S)-3-hydroxyacyl-CoA | intracellular | 4.2.1.17, 4.2.1.74 | - | -
MNXR61444_i | H(+) + NADH(2-) + 3-oxo-fatty acyl-CoA(4-) <=> a (3S)-3-hydroxyacyl-CoA + NAD(+) | intracellular | 1.1.1.211, 1.1.1.35 | - | -
MNXR20609_i | a (3R)-3-hydroxyacyl-CoA <=> a (3S)-3-hydroxyacyl-CoA | intracellular | 5.1.2.3 | - | -
MNXR595_i: 2-Oxoglutarate dehydrogenase complex | CoA + 2-oxoglutarate + NAD(+) <=> NADH(2-) + CO(2) + succinyl-CoA(5-) | intracellular | 1.2.1.52, 1.2.4.2, 1.8.1.4, 2.3.1.61 | Hydth_1084 or Hydth_1085 or Hydth_1201 or Hydth_1484 | -
MNXR48458_i: 2-oxoglutarate:[dihydrolipoyllysine-residue succinyltransferase]-lipoyllysine 2-oxidoreductase (decarboxylating, acceptor-succinylating) | 2 H(+) + 2-oxoglutarate + Enzyme N6-(lipoyl)lysine <=> CO(2) + [Dihydrolipoyllysine-residue succinyltransferase] S-succinyldihydrolipoyllysine | intracellular | 1.2.4.2 | Hydth_1084 or Hydth_1085 or Hydth_1201 or Hydth_1484 | -
MNXR55423_i: R09094 | H(+) + formate <=> CO(2) + H2 | intracellular | - | Hydth_0925 or Hydth_0926 or Hydth_0927 or Hydth_1665 or Hydth_1666 or Hydth_1667 or Hydth_1668 | -
MNXR5662_i: RXN-13158.c | NAD(+) + (2R,3S)-3-isopropylmalate(2-) <=> NADH(2-) + CO(2) + 4-methyl-2-oxopentanoate | intracellular | 1.1.1.85 | Hydth_1514 | -
MNXR37414_i | H(+) + a pimelyl-[acp] + L-alanine zwitterion <=> 8-amino-7-oxononanoic acid zwitterion + CO(2) + holo-[acyl-carrier protein] | intracellular | 2.3.1.47 | MetaCyc_GC72_1381_MONOMER | -
MNXR37480_i | a DsrEFH complex + a perthiol <=> [DsrEFH complex] persulfide + holo-[acyl-carrier protein] | intracellular | - | - | -
MNXR21810_i | a DsrEFH complex + [DsrC] persulfide <=> [DsrEFH complex] persulfide + a DsrC sulfur carrier protein | intracellular | - | - | -
MNXR37468_i | CoA + CO(2) + holo-[acyl-carrier protein] + 2-heptyl-4-quinolone <=> anthraniloyl-CoA(4-) + a 3-oxo-decanoyl-[acp] | intracellular | - | - | -
MNXR37882_i | CO(2) + a 3-oxo-decanoyl-[acp] + holo-[acyl-carrier protein] <=> an octanoyl-[acp] + a malonyl-[acp] | intracellular | 2.3.1.41 | - | -
MNXR37413_i | a 3-oxo-pimelyl-[acp] methyl ester + CO(2) + holo-[acyl-carrier protein] <=> a glutaryl-[acp] methyl ester + a malonyl-[acp] | intracellular | 2.3.1.41 | - | -
MNXR21508_i | H(+) + an enoylglutaryl-[acp] methyl ester + NADPH <=> a glutaryl-[acp] methyl ester + NADP(+) | intracellular | 1.3.1.10 | - | -
MNXR7463_i: Hg:NADP+ oxidoreductase | H(+) + mercury(0) + NADP(+) <=> Hg(2+) + NADPH | intracellular | 1.16.1.1 | MetaCyc_GC72_1722_MONOMER | -
MNXR56780_i: hydrogen:NADP+ oxidoreductase | H(+) + NADPH <=> NADP(+) + H2 | intracellular | 1.12.1.2, 1.12.1.3 | MetaCyc_GC72_2068_MONOMER or MetaCyc_GC72_2069_MONOMER or MetaCyc_GC72_2070_MONOMER | -
MNXR61975_i | hydrogen sulfide <=> elemental sulfur + H2 | intracellular | 1.97.1.3 | MetaCyc_GC72_2068_MONOMER or MetaCyc_GC72_2069_MONOMER or MetaCyc_GC72_2070_MONOMER | -
MNXR37787_i | H(+) + poly(sulfide) macromolecule <=> elemental sulfur + hydrogen sulfide | intracellular | - | - | -
MNXR61475_i | AH2 + elemental sulfur <=> hydrogen sulfide + an oxidized electron acceptor | intracellular | 1.97.1.3 | MetaCyc_GC72_2068_MONOMER or MetaCyc_GC72_2069_MONOMER or MetaCyc_GC72_2070_MONOMER | -
MNXR63851_i | H2O + 2'-deoxyribonucleoside diphosphate + an oxidized electron acceptor <=> AH2 + ribonucleoside diphosphate | intracellular | 1.17.4.- | MetaCyc_GC72_1808_MONOMER or MetaCyc_GC72_1810_MONOMER | -
MNXR57578_i | 2 H(+) + 2-iminoacetate + 5'-deoxyadenosine + L-methionine zwitterion + 4-methylphenol + an oxidized electron acceptor <=> S-adenosyl-L-methionine + AH2 + L-tyrosine zwitterion | intracellular | 4.1.99.19 | - | -
MNXR63485_i | AH2 + poly(sulfide) macromolecule <=> poly(sulfide) macromolecule + hydrogen sulfide + an oxidized electron acceptor | intracellular | 1.97.1.3 | MetaCyc_GC72_2068_MONOMER or MetaCyc_GC72_2069_MONOMER or MetaCyc_GC72_2070_MONOMER | -
MNXR49357_i | an electron-transfer-related quinone + hydrogen sulfide <=> intracellular S0 + an electron-transfer-related quinol | intracellular | 1.8.5.4 | MetaCyc_GC72_2067_MONOMER | -
MNXR37478_i | a DsrC protein with an intramolecular disulfide bond + hydrogen sulfide <=> [DsrC] persulfide | intracellular | - | - | -
MNXR63990_i | 2 5'-deoxyadenosine + 2 L-methionine zwitterion + a [lipoyl-carrier protein] N6-lipoyl-L-lysine <=> 2 S-adenosyl-L-methionine + a [lipoyl-carrier protein] N6-octanoyl-L-lysine + 2 hydrogen sulfide | intracellular | 2.8.1.8 | MetaCyc_GC72_1693_MONOMER or MetaCyc_GC72_1694_MONOMER | -
MNXR63877_i | ATP + octanoate + lipoylprotein <=> diphosphate(3-) + AMP + a [lipoyl-carrier protein] N6-octanoyl-L-lysine | intracellular | - | MetaCyc_GC72_952_MONOMER | -
MNXR63502_i | H(+) + ATP + molybdopterin(3-) <=> diphosphate(3-) + adenylyl-molybdopterin | intracellular | 2.7.7.75 | - | -
MNXR61222_i: adenylyl-molybdopterin:molybdate molybdate transferase (AMP-forming) | H(+) + molybdic acid + adenylyl-molybdopterin <=> 3 H(+) + AMP + H2O + MoO2-molybdopterin cofactor | intracellular | 2.10.1.1 | - | -
MNXR63860_i | H(+) + MoO2-molybdopterin cofactor + GTP <=> diphosphate(3-) + Mo(VI)-molybdopterin guanine dinucleotide | intracellular | 2.7.7.77 | MetaCyc_GC72_1745_MONOMER | -
MNXR37284_i | ATP + ribonucleotide <=> diphosphate(3-) + AMP + ribonucleotide | intracellular | 6.5.1.3 | MetaCyc_GC72_895_MONOMER | -
MNXR55232_i | 2-Amino-4-hydroxy-6-hydroxymethyl-7,8-dihydropteridine diphosphate + 4-(β-D-ribofuranosyl)aminobenzene-5'-phosphate <=> 2 H(+) + diphosphate(3-) + 7,8-H2pterin-6-yl-methyl-4-(β-D-ribofuranosyl)aminobenzene 5'-phosphate | intracellular | - | MetaCyc_GC72_1515_MONOMER | -
MNXR20176_i | a biotinylated [BCCP monomer] + diphosphate(3-) + AMP <=> a [biotin-carboxyl-carrier protein monomer] + ATP + biotin | intracellular | 6.3.4.15 | MetaCyc_GC72_1384_MONOMER | -
MNXR49040_i | H(+) + biotin + 2 5'-deoxyadenosine + 2 L-methionine zwitterion + an unsulfurated sulfur acceptor <=> dethiobiotin(1-) + 2 S-adenosyl-L-methionine + S-sulfanyl-[acceptor] | intracellular | 2.8.1.6 | MetaCyc_GC72_1303_MONOMER or MetaCyc_GC72_1378_MONOMER | -
MNXR1632_i | H(+) + S-adenosyl-L-homocysteine + ubiquinol-8 <=> S-adenosyl-L-methionine + 3-demethylubiquinol-8 | intracellular | 2.1.1.64 | - | -
MNXR62389_i | S-adenosyl-L-homocysteine + malonyl-CoA methyl ester <=> S-adenosyl-L-methionine + malonyl-CoA | intracellular | 2.1.1.197 | - | -
MNXR61852_i | H(+) + ADP + phosphate + malonyl-CoA <=> acetyl-CoA(4-) + ATP + bicarbonate | intracellular | 6.4.1.2 | MetaCyc_GC72_1327_MONOMER | -
MNXR6776_i | oxaloacetate + phosphate <=> bicarbonate + phosphoenolpyruvate | intracellular | 4.1.1.31 | - | -
MNXR20175_i | H(+) + a carboxylated-biotinylated [BCCP dimer] + ADP + phosphate <=> ATP + bicarbonate + a biotinylated [BCCP dimer] | intracellular | 6.3.4.14 | MetaCyc_GC72_1329_MONOMER | -
MNXR22800_i | 2 a biotinylated [BCCP monomer] <=> a biotinylated [BCCP dimer] | intracellular | - | - | -
MNXR63875_i | a biotinylated [BCCP dimer] + malonyl-CoA <=> a carboxylated-biotinylated [BCCP dimer] + acetyl-CoA(4-) | intracellular | 6.4.1.2 | MetaCyc_GC72_1330_MONOMER | -
MNXR20687_i | acetoacetate + L-3-aminobutanoyl-CoA(3-) <=> acetyl-CoA(4-) + (5S)-5-amino-3-oxohexanoic acid zwitterion | intracellular | - | - | -
MNXR62017_i | H(+) + holo-[acyl-carrier protein] + malonyl-CoA <=> CoA + a malonyl-[acp] | intracellular | 2.3.1.39 | MetaCyc_GC72_1487_MONOMER | -
MNXR61508_i | CO(2) + a 3-oxoacyl-[acp] + holo-[acyl-carrier protein] <=> a malonyl-[acp] + acyl-[acyl-carrier protein] | intracellular | 2.3.1.41 | MetaCyc_GC72_381_MONOMER | -
MNXR37883_i | CO(2) + a 3-oxo-dodecanoyl-[acp] + holo-[acyl-carrier protein] <=> a decanoyl-[acp] + a malonyl-[acp] | intracellular | 2.3.1.41 | - | -
MNXR47463_i | CO(2) + an acetoacetyl-[acp] + holo-[acyl-carrier protein] <=> acetyl-[acyl-carrier protein] + a malonyl-[acp] | intracellular | 2.3.1.41 | MetaCyc_GC72_1489_MONOMER | -
MNXR36837_i | CO(2) + a 3-oxoacyl-[acp] + holo-[acyl-carrier protein] <=> a 2,3,4-saturated fatty acyl-[acp] + a malonyl-[acp] | intracellular | 2.3.1.41 | MetaCyc_GC72_1489_MONOMER | -
MNXR20331_i | H(+) + a trans-2-enoyl-[acyl-carrier protein] + NADPH <=> NADP(+) + a 2,3,4-saturated fatty acyl-[acp] | intracellular | 1.3.1.10 | - | -
MNXR63931_i | a 1,2-diacylglycerol-3-phosphate + holo-[acyl-carrier protein] <=> 1-acyl-sn-glycerol 3-phosphate + a 2,3,4-saturated fatty acyl-[acp] | intracellular | 2.3.1.51 | MetaCyc_GC72_1869_MONOMER | -
MNXR37894_i | 1-acyl-sn-glycerol 3-phosphate + phosphate <=> acyl monophosphate + sn-glycerol 3-phosphate(2-) | intracellular | 2.3.1.- | - | -
MNXR6741_i: Acyl phosphate phosphohydrolase | H(+) + fatty acid anion + phosphate <=> acyl monophosphate + H2O | intracellular | 3.6.1.7 | MetaCyc_GC72_1337_MONOMER | -
MNXR61131_i: acyl-ACP:1-acyl-sn-glycerol-3-phosphate 2-O-acyltransferase | a 1,2-diacylglycerol-3-phosphate + holo-[acyl-carrier protein] <=> 1-acyl-sn-glycerol 3-phosphate + acyl-[acyl-carrier protein] | intracellular | 2.3.1.51 | MetaCyc_GC72_1869_MONOMER | -
MNXR20330_i | H(+) + NADH(2-) + a trans-2-enoyl-[acyl-carrier protein] <=> a 2,3,4-saturated fatty acyl-[acp] + NAD(+) | intracellular | 1.3.1.9 | - | -
MNXR55548_i: Dihydrolipoamide:NAD+ oxidoreductase | H(+) + NADH(2-) + lipoamide <=> (R)-dihydrolipoamide + NAD(+) | intracellular | 1.8.1.4 | MetaCyc_GC72_1703_MONOMER or MetaCyc_GC72_1704_MONOMER | -
MNXR62107_i | H2O + NAD(+) + a primary alcohol <=> H(+) + NADH(2-) + alkyl hydroperoxide | intracellular | 1.8.1.- | MetaCyc_GC72_1339_MONOMER | -
MNXR63926_i | thioredoxin + alkyl hydroperoxide <=> thioredoxin disulfide + H2O + a primary alcohol | intracellular | 1.11.1.15 | MetaCyc_GC72_2105_MONOMER | -
MNXR56440_i: phosphate-monoester phosphohydrolase | a primary alcohol + phosphate <=> phosphate monoester (0) + H2O | intracellular | 3.1.3.1, 3.1.3.2 | MetaCyc_GC72_353_MONOMER | -